De Novo Triacylglycerol Biosynthesis TG(a-25:0/i-19:0/a-13:0) (SMP0039474, PW040378)

Organism: Homo sapiens
Category: Metabolic

Steps
1. NADH + Dihydroxyacetone phosphate + Hydrogen Ion => NAD + Glycerol 3-phosphate; catalysed by Glycerol-3-phosphate dehydrogenase [NAD(+)], cytoplasmic (GPD1)
2. Anteisopentacosanoyl-CoA + Glycerol 3-phosphate => Coenzyme A + LPA(a-25:0/0:0); catalysed by Glycerol-3-phosphate acyltransferase 1, mitochondrial (GPAM)
3. LPA(a-25:0/0:0) + Isononadecanoyl-CoA => Coenzyme A + PA(a-25:0/i-19:0); catalysed by 1-acyl-sn-glycerol-3-phosphate acyltransferase alpha (AGPAT1)
4. Water + PA(a-25:0/i-19:0) => DG(a-25:0/i-19:0/0:0) + Phosphate; catalysed by Phosphatidate phosphatase LPIN1 (LPIN1)
5. Anteisotridecanoyl-CoA + DG(a-25:0/i-19:0/0:0) => Coenzyme A + TG(a-25:0/i-19:0/a-13:0); catalysed by Diacylglycerol O-acyltransferase 1 (DGAT1)

Linked pathways
Glycolysis via Dihydroxyacetone phosphate

Proteins
Glycerol-3-phosphate acyltransferase 1, mitochondrial (GPAM, Q9HCL2); Glycerol-3-phosphate dehydrogenase [NAD(+)], cytoplasmic (GPD1, P21695); 1-acyl-sn-glycerol-3-phosphate acyltransferase alpha (AGPAT1, Q99943); Diacylglycerol O-acyltransferase 1 (DGAT1, O75907); Phosphatidate phosphatase LPIN1 (LPIN1, Q14693)

Metabolites
Anteisopentacosanoyl-CoA; Anteisotridecanoyl-CoA; Coenzyme A; DG(a-25:0/i-19:0/0:0); Dihydroxyacetone phosphate; Glycerol 3-phosphate; Hydrogen Ion; Isononadecanoyl-CoA; LPA(a-25:0/0:0); NAD; NADH; PA(a-25:0/i-19:0); Phosphate; TG(a-25:0/i-19:0/a-13:0); Water

Description
A triglyceride (TG, triacylglycerol, TAG, or triacylglyceride) is an ester derived from glycerol and three fatty acids. Triglycerides are the main constituents of body fat in humans and other animals, as well as vegetable fat. They are also present in the blood to enable the bidirectional transference of adipose fat and blood glucose from the liver, and are a major component of human skin oils. (Wikipedia) De novo biosynthesis of triglycerides is also known as the phosphatidic acid pathway, and it is mainly associated with the liver and adipose tissue. All membrane-localized enzymes are coloured dark green in the image. First, dihydroxyacetone phosphate (or glycerone phosphate) from glycolysis is used by the cytosolic enzyme glycerol-3-phosphate dehydrogenase [NAD(+)] to synthesize sn-glycerol 3-phosphate. Second, the mitochondrial outer membrane enzyme glycerol-3-phosphate acyltransferase esterifies an acyl-group to the sn-1 position of sn-glycerol 3-phosphate to form 1-acyl-sn-glycerol 3-phosphate (lysophosphatidic acid or LPA). The next three steps are localized to the endoplasmic reticulum membrane. The enzyme 1-acyl-sn-glycerol-3-phosphate acyltransferase converts LPA into phosphatidic acid (1,2-diacyl-sn-glycerol 3-phosphate) by esterifying an acyl-group to the sn-2 position of the glycerol backbone. Next, magnesium-dependent phosphatidate phosphatase catalyzes the conversion of phosphatidic acid into diacylglycerol. Last, the enzyme diacylglycerol O-acyltransferase synthesizes triacylglycerol from diacylglycerol and a fatty acyl-CoA.

References
PMID 18238778, PMID 21873652, PMID 16214399, PMID 8944226, PMID 24549054, PMID 7772607, PMID 14702039, PMID 17974005